KBase model GCF_000009345.1: Folate biosynthesis
Organism: Yersinia enterocolitica subsp. enterocolitica 8081
13 reactions and 10 genes.
The model file names no subsystems; reactions are grouped by the subsystem or pathway that their identifiers have in BiGG, VMH, KEGG or MetaCyc, so a group may be only a fragment of its pathway.

1. chorismate:L-glutamine aminotransferase (rxn01257_c0), EC 2.6.1.85
   L-Glutamine + Chorismate ⇌ L-Glutamate + ADC  (cytosol)
   Genes: YE3958 or YE2210 or YE1781

2. 7,8-dihydropteroate:L-glutamate ligase (ADP-forming) (rxn01603_c0), EC 6.3.2.12, 6.3.2.17
   ATP + L-Glutamate + Dihydropteroate → ADP + Phosphate + H+ + Dihydrofolate  (cytosol)
   Genes: YE1312

3. Tetrahydrofolate:L-glutamate gamma-ligase (ADP-forming) (rxn00689_c0), EC 6.3.2.17
   ATP + L-Glutamate + Tetrahydrofolate → ADP + Phosphate + H+ + THF-L-glutamate  (cytosol)
   Genes: YE1312

4. 4-amino-4-deoxychorismate pyruvate-lyase (rxn03841_c0), EC 4.1.3.38
   ADC → Pyruvate + H+ + ABEE  (cytosol)
   Genes: YE1638

5. 2-amino-4-hydroxy-6-hydroxymethyl-7,8-dihydropteridine-diphosphate:4-aminobenzoate 2-amino-4-hydroxydihydropteridine-6-methenyltransferase (rxn02201_c0), EC 2.5.1.15
   ABEE + 2-Amino-4-hydroxy-6-hydroxymethyl-7-8-dihydropteridinediphosphate → PPi + H+ + Dihydropteroate  (cytosol)
   Genes: YE0429

6. 2-amino-4-hydroxy-6-hydroxymethyl-7,8-dihydropteridine:4-aminobenzoate 2-amino-4-hydroxydihydropteridine-6-methenyltransferase (rxn02200_c0), EC 2.5.1.15
   ABEE + 6-hydroxymethyl dihydropterin ⇌ H2O + Dihydropteroate  (cytosol)
   Genes: YE0429

7. GTP 8,9-hydrolase (rxn00302_c0), EC 3.5.4.16
   H2O + GTP → Formamidopyrimidine nucleoside triphosphate  (cytosol)
   Genes: YE2818

8. formamidopyrimidine nucleoside triphosphate amidohydrolase (rxn03419_c0), EC 3.5.4.16
   H2O + Formamidopyrimidine nucleoside triphosphate ⇌ Formate + H+ + 2,5-Diaminopyrimidine nucleoside triphosphate  (cytosol)
   Genes: YE2818

9. 2,5-Diaminopyrimidine nucleoside triphosphate mutase (rxn03421_c0), EC 3.5.4.16
   2,5-Diaminopyrimidine nucleoside triphosphate ⇌ 2,5-Diamino-6-(5'-triphosphoryl-3',4'-trihydroxy-2'-oxopentyl)- amino-4-oxopyrimidine  (cytosol)
   Genes: YE2818

10. 2-Amino-4-hydroxy-6-(erythro-1,2,3-trihydroxypropyl) dihydropteridine triphosphate hydrolase (rxn03174_c0), EC 3.5.4.16
   2,5-Diamino-6-(5'-triphosphoryl-3',4'-trihydroxy-2'-oxopentyl)- amino-4-oxopyrimidine → H2O + 7,8-Dihydroneopterin 3'-triphosphate  (cytosol)
   Genes: YE2818

11. 2-Amino-4-hydroxy-6-(erythro-1,2,3-trihydroxypropyl) dihydropteridine triphosphate phosphohydrolase (alkaline optimum) (rxn03167_c0), EC 3.1.3.1
   3 H2O + 7,8-Dihydroneopterin 3'-triphosphate → 3 Phosphate + 3 H+ + Dihydroneopterin  (cytosol)
   Genes: YE2068

12. 2-amino-4-hydroxy-6-(D-erythro-1,2,3-trihydroxypropyl)-7,8-dihydropteridine glycolaldehyde-lyase (rxn02504_c0), EC 4.1.2.25
   Dihydroneopterin ⇌ Glycolaldehyde + 6-hydroxymethyl dihydropterin  (cytosol)
   Genes: YE3679

13. ATP:2-amino-4-hydroxy-6-hydroxymethyl-7,8-dihydropteridine 6'-pyrophosphotransferase (rxn02503_c0), EC 2.7.6.3
   ATP + 6-hydroxymethyl dihydropterin ⇌ AMP + H+ + 2-Amino-4-hydroxy-6-hydroxymethyl-7-8-dihydropteridinediphosphate  (cytosol)
   Genes: YE0722

Genes: YE0429, YE3679, YE2818, YE0722, YE2068, YE1638, YE3958, YE2210, YE1781, YE1312